iEco1344_EDL933 (laurashub/BMI206IndividualProject): Alanine and Aspartate Metabolism
Organism: an organism or community that the file does not name
10 reactions and 12 genes.

reaction | equation | compartment | EC | gene rule | PMID
alanine racemase | L-Alanine <-> D-Alanine | cytosol | 5.1.1.1 | (Z5651) or (Z1953) | -
D-Amino acid dehydrogenase | D-Alanine + FAD + H2O -> FADH2 + Ammonium + Pyruvate | cytosol | 1.4.99.1 | Z1952 | -
L-alanine transaminase | 2-Oxoglutarate + L-Alanine <-> L-Glutamate + Pyruvate | cytosol | 2.6.1.2 | NONE | -
aspartate transaminase | 2-Oxoglutarate + L-Aspartate <-> L-Glutamate + Oxaloacetate | cytosol | 2.6.1.1 | Z1275 | -
L-asparaginase | L-Asparagine + H2O -> L-Aspartate + Ammonium | periplasm | 3.5.1.1 | Z4302 | -
Valine-pyruvate aminotransferase | 3-Methyl-2-oxobutanoate + L-Alanine -> Pyruvate + L-Valine | cytosol | 2.6.1.66 | Z4997 | -
L-asparaginase | L-Asparagine + H2O -> L-Aspartate + Ammonium | cytosol | 3.5.1.1 | (Z2801) or (b0828) | -
asparagine synthase (glutamine-hydrolysing) | L-Aspartate + ATP + L-Glutamine + H2O -> AMP + L-Asparagine + L-Glutamate + H+ + Diphosphate | cytosol | 6.3.5.4 | Z0821 | -
asparagine synthetase | L-Aspartate + ATP + Ammonium -> AMP + L-Asparagine + H+ + Diphosphate | cytosol | 6.3.1.1 | Z5245 | -
L-aspartase | L-Aspartate -> Fumarate + Ammonium | cytosol | 4.3.1.1 | Z5744 | -